One subsystem of AGORA2 Escherichia coli DEC5A, a genome-scale metabolic model of Escherichia coli DEC5A, version 2.01: 17 reactions and 21 genes.

- ATP + 5-Phospho-alpha-D-ribose 1-diphosphate -> Diphosphate + 1-(5-Phosphoribosyl)-ATP in the cytosol. ATP phosphoribosyltransferase (EC 2.4.2.17), encoded by 868155.3.2449_1.peg. MetaNetX MNXR68424.
- H2O + 1-(5-Phosphoribosyl)-ATP -> H+ + Diphosphate + 1-(5-Phosphoribosyl)-AMP in the cytosol. phosphoribosyl-ATP pyrophosphatase (EC 3.6.1.31), encoded by 868155.3.2456_5_4.peg. MetaNetX MNXR4426.
- H2O + 1-(5-Phosphoribosyl)-AMP -> 1-(5-Phosphoribosyl)-5-[(5-phosphoribosylamino)methylideneamino]imidazole-4-carboxamide in the cytosol. phosphoribosyl-AMP cyclohydrolase (EC 3.5.4.19), encoded by 868155.3.2456_5_4.peg. MetaNetX MNXR4424.
- 1-(5-Phosphoribosyl)-5-[(5-phosphoribosylamino)methylideneamino]imidazole-4-carboxamide <-> 5-[(5-phospho-1-deoxyribulos-1-ylamino)methylideneamino]-1-(5-phosphoribosyl)imidazole-4-carboxamide in the cytosol. 1-(5-phosphoribosyl)-5-[(5-phosphoribosylamino)methylideneamino)imidazole-4-carboxamide isomerase (EC 5.3.1.16), encoded by 868155.3.2454_6.peg. MetaNetX MNXR4439.
- L-glutamine + 5-[(5-phospho-1-deoxyribulos-1-ylamino)methylideneamino]-1-(5-phosphoribosyl)imidazole-4-carboxamide -> 5-Amino-1-(5-Phospho-D-ribosyl)imidazole-4-carboxamide + D-erythro-1-(Imidazol-4-yl)glycerol 3-phosphate + L-glutamate + H+ in the cytosol. Imidazole-glycerol-3-phosphate synthase (EC 2.4.2.-), encoded by 868155.3.2453_7.peg. MetaNetX MNXR31741.
- D-erythro-1-(Imidazol-4-yl)glycerol 3-phosphate -> H2O + 3-(Imidazol-4-yl)-2-oxopropyl phosphate in the cytosol. imidazoleglycerol-phosphate dehydratase (EC 4.2.1.19), encoded by 868155.3.2452_11_8.peg. MetaNetX MNXR3090.
- 2-Oxoglutarate + L-Histidinol phosphate <-> L-glutamate + 3-(Imidazol-4-yl)-2-oxopropyl phosphate in the cytosol. Histidinol-phosphate aminotransferase (EC 2.6.1.9), encoded by 868155.3.2451_9.peg. MetaNetX MNXR31722.
- N-Formimidoyl-L-glutamate + H2O + H+ -> Formamide + L-glutamate in the cytosol. formimidoylglutamase (EC 3.5.3.8), encoded by ECDEC5A_RS02735. MetaNetX MNXR33152.
- H2O + L-Histidinol phosphate -> L-Histidinol + phosphate in the cytosol. histidinol-phosphatase (EC 3.1.3.15), encoded by 868155.3.2452_11_8.peg. MetaNetX MNXR2969.
- H2O + L-Histidinol + 2 NAD+ -> 3 H+ + L-histidine + 2 NADH in the cytosol. histidinol dehydrogenase (EC 1.1.1.23), encoded by 868155.3.2450_15.peg. MetaNetX MNXR2968.
- L-histidine -> Ammonium + Urocanate in the cytosol. Histidase (EC 4.3.1.3), encoded by WP_001301840.1 or ECDEC5A_RS29665. MetaNetX MNXR83116.
- H+ + L-histidine -> CO2 + Histamine in the cytosol. Histidine Decarboxylase (EC 4.1.1.22, 4.1.1.28), encoded by ECDEC5A_RS02990 or WP_001005582.1. Rhea 20843; KEGG R01167; MetaNetX MNXR100581.
- L-Histidinol + NAD+ <-> H+ + L-Histidinal + NADH in the cytosol. L-histidinol:NAD+ oxidoreductase, encoded by (ECDEC5A_RS12925 or WP_001418019.1) or (WP_001418019.1 or ECDEC5A_RS12925). MetaNetX MNXR58251.
- H2O + L-Histidinal + NAD+ -> 2 H+ + L-histidine + NADH in the cytosol. L-histidinal:NAD+ oxidoreductase, encoded by (ECDEC5A_RS12925 or WP_001418019.1) or (ECDEC5A_RS12925 or WP_001418019.1). MetaNetX MNXR59227.
- H2O + imidazole-4-acetaldehyde + NAD+ -> 2 H+ + imidazol-4-ylacetate + NADH in the cytosol. Imidazole Acetaldeyde Dehydrogenase (EC 1.2.1.3), encoded by WP_000048659.1 or WP_001075659.1 or WP_001359414.1 or WP_000115947.1 or WP_000153502.1. Rhea 31062; KEGG R04065; MetaNetX MNXR95745.
- H2O + Indole-3-acetamide -> indole-3-acetate + Ammonium in the cytosol. iad[c] amidohydrolase (EC 3.5.1.4), encoded by ECDEC5A_RS22740. MetaNetX MNXR81679.
- H2O + N-Formyl-L-aspartate <-> L-aspartate + Formate in the cytosol. N-Formyl-L-aspartate amidohydrolase, encoded by ECDEC5A_RS14670.

Subsystem: Histidine metabolism